One subsystem of Streptococcus pneumoniae TIGR4 (ModelSEED/ProjectNotebooks), a genome-scale metabolic model of Streptococcus pneumoniae TIGR4: 4 reactions and 4 genes.
The model file names no subsystems; reactions are grouped by the subsystem or pathway that their identifiers have in BiGG, VMH, KEGG or MetaCyc, so a group may be only a fragment of its pathway.

1. rxn05116
   H+ + 2-Amino-3-oxo-4-phosphonooxybutyrate => 3-Amino-2-oxopropyl phosphate + CO2  (cytosol)
   Genes: none (spontaneous)

2. rxn05144
   Glyceraldehyde3-phosphate + D-Ribulose5-phosphate + L-Glutamine => 2 H+ + Pyridoxal phosphate + 3 H2O + L-Glutamate + Phosphate  (cytosol)
   Genes: peg_1369 and peg_1368

3. O-Phospho-4-hydroxy-L-threonine phospho-lyase (adding water), EC 4.2.3.1
   H2O + 4-(Phosphonooxy)-threonine => H+ + 4-Hydroxy-L-threonine + Phosphate  (cytosol)
   Genes: peg_1936

4. D-erythrose 4-phosphate:NAD+ oxidoreductase, EC 1.2.1.72
   NAD + H2O + D-Erythrose4-phosphate <=> 2 H+ + 4-Phosphoerythronate + NADH  (cytosol)
   Genes: peg_1886

Genes: peg_1369, peg_1368, peg_1936, peg_1886

Subsystem: Vitamin B6 metabolism